AGORA2 Salmonella enterica subsp enterica serovar Agona str 34 H 09: Lipopolysaccharide biosynthesis
Organism: Salmonella enterica subsp enterica serovar Agona str 34 H 09
30 reactions and 32 genes.

reaction | equation | compartment | EC | gene rule | PMID
3-deoxy-D-manno-octulosonic-acid 8-phosphate synthease, reversible | D-Arabinose 5-phosphate + H2O + Phosphoenolpyruvate <=> 3-Deoxy-D-manno-octulosonate 8-phosphate + phosphate | cytosol | 2.5.1.55 | SA34_RS18175 | -
3-deoxy-manno-octulosonate-8-phosphatase | H2O + 3-Deoxy-D-manno-octulosonate 8-phosphate => 3-Deoxy-D-manno-2-octulosonate + phosphate | cytosol | 3.1.3.45 | SA34_RS15640 | -
3-deoxy-manno-octulosonate cytidylyltransferase | CTP + 3-Deoxy-D-manno-2-octulosonate => CMP-3-deoxy-D-manno-octulosonate + Diphosphate | cytosol | 2.7.7.38 | (WP_000011576.1 or SA34_RS19660) or (WP_000922422.1 or SA34_RS23595) | -
3-deoxy-D-manno-octulosonic acid transferase | CMP-3-deoxy-D-manno-octulosonate + KDO-lipid IV(A) <=> CMP + H+ + KDO(2)-lipid IV(A) | cytosol | 2.4.99.13 | - | -
Endotoxin Synthesis (lauroyl transferase) | Dodecanoyl-ACP (n-C12:0ACP) + KDO(2)-lipid IV(A) => acyl carrier protein + KDO(2)-lipid IV(A) with laurate | cytosol | 2.3.1.- | SA34_RS17650 or WP_000163972.1 or SA34_RS20915 or SA34_RS07920 | -
Endotoxin Synthesis (myristoyl transferase) | KDO(2)-lipid IV(A) with laurate + Myristoyl-ACP (n-C14:0ACP) => acyl carrier protein + KDO(2)-lipid (A) | cytosol | 2.3.1.- | WP_000448398.1 | -
heptosyltransferase I (LPS core synthesis) | ADP-L-glycero-D-manno-heptose + KDO(2)-lipid (A) => ADP + H+ + heptosyl-kdo2-lipidA | cytosol | 2.4.1.- | SA34_RS14305 | -
heptosyltransferase II (LPS core synthesis) | ADP-L-glycero-D-manno-heptose + heptosyl-kdo2-lipidA => ADP + H+ + heptosyl-heptosyl-kdo2-lipidA | cytosol | 2.4.1.- | SA34_RS14310 | -
LPS heptose kinase I (LPS core synthesis) | ATP + heptosyl-heptosyl-kdo2-lipidA => ADP + H+ + phospho-heptosyl-heptosyl-kdo2-lipidA | cytosol | 2.7.1.166 | SA34_RS14265 | -
heptosyltransferase III (LPS core synthesis) | ADP-L-glycero-D-manno-heptose + phospho-heptosyl-heptosyl-kdo2-lipidA => ADP + H+ + heptosyl-phospho-heptosyl-heptosyl-kdo2-lipidA | cytosol | 2.4.1.- | SA34_RS14255 | -
LPS heptose kinase II (LPS core synthesis) | ATP + heptosyl-phospho-heptosyl-heptosyl-kdo2-lipidA => ADP + H+ + phospho-heptosyl-phospho-heptosyl-heptosyl-kdo2-lipidA | cytosol | 2.7.1.167 | SA34_RS14285 | -
3-deoxy-D-manno-octulosonic acid transferase III (LPS core biosynthesis) | CMP-3-deoxy-D-manno-octulosonate + phospho-heptosyl-phospho-heptosyl-heptosyl-kdo2-lipidA => CMP + H+ + kdo-phospho-heptosyl-phospho-heptosyl-heptosyl-kdo2-lipidA | cytosol | 2.4.99.12 | SA34_RS14290 | -
rhamnosyltransferase I (LPS core biosynthesis) | dTDP-L-rhamnose + kdo-phospho-heptosyl-phospho-heptosyl-heptosyl-kdo2-lipidA => dTDP + H+ + inner core oligosaccharide lipid A (E coli) | cytosol | 2.4.1.- | - | -
glucosyltransferase I (LPS core synthesis) | inner core oligosaccharide lipid A (E coli) + UDPglucose => glucosyl-inner core oligosaccharide lipid A + H+ + UDP | cytosol | 2.4.1.- | SA34_RS14260 | -
galactosyltransferase I (LPS core synthesis) | glucosyl-inner core oligosaccharide lipid A + UDPglucose => galactosyl-glucosyl-inner core oligosaccharide lipid A + H+ + UDP | cytosol | 2.4.1.- | SA34_RS14270 | -
glucosyltransferase II (LPS core synthesis) | galactosyl-glucosyl-inner core oligosaccharide lipid A + UDPglucose => glucosyl-galactosyl-glucosyl-inner core oligosaccharide lipid A + H+ + UDP | cytosol | 2.4.1.- | - | -
glucosyltransferase III (LPS core synthesis) | glucosyl-galactosyl-glucosyl-inner core oligosaccharide lipid A + UDPglucose => glucosyl-glucosyl-galactosyl-glucosyl-inner core oligosaccharide lipid A + H+ + UDP | cytosol | 2.4.1.- | - | -
heptosyltransferase IV (LPS core synthesis) | ADP-L-glycero-D-manno-heptose + glucosyl-glucosyl-galactosyl-glucosyl-inner core oligosaccharide lipid A => ADP + core oligosaccharide lipid A + H+ | cytosol | 2.4.1.56 | SA34_RS14295 | -
3-deoxy-D-manno-octulosonic acid transferase | CMP-3-deoxy-D-manno-octulosonate + 2,3,23-Tetrakis(beta-hydroxymyristoyl)-D-glucosaminyl-1,6-beta-D-glucosamine 1,4-bisphosphate => CMP + H+ + KDO-lipid IV(A) | cytosol | 2.4.99.12 | - | -
sedoheptulose 7-phosphate isomerase (reversible) | Sedoheptulose 7-phosphate <=> D-Glycero-D-manno-heptose 7-phosphate | cytosol | 5.3.1.- | - | -
D-glycero-D-manno-heptose 7-phosphate kinase | ATP + D-Glycero-D-manno-heptose 7-phosphate => ADP + D-Glycero-D-manno-heptose 1,7-bisphosphate + H+ | cytosol | 2.7.1.167, 2.7.7.70 | - | -
D-glycero-D-manno-heptose 1,7-bisphosphate phosphatase | D-Glycero-D-manno-heptose 1,7-bisphosphate + H2O => D-Glycero-D-manno-heptose 1-phosphate + phosphate | cytosol | 3.1.3.82, 3.1.3.83 | SA34_RS23470 or WP_000830109.1 | -
D-glycero-D-manno-hepose 1-phosphate adenyltransferase | ATP + D-Glycero-D-manno-heptose 1-phosphate + H+ => ADP-D-glycero-D-manno-heptose + Diphosphate | cytosol | 2.7.1.167, 2.7.7.70 | - | -
ADP-D-glycero-D-manno-heptose epimerase | ADP-D-glycero-D-manno-heptose => ADP-L-glycero-D-manno-heptose | cytosol | 5.1.3.20 | SA34_RS14315 | -
dTDP-4-dehydrorhamnose reductase, reversible | dTDP-4-dehydro-6-deoxy-L-mannose(2-) + H+ + NADPH <=> dTDP-L-rhamnose + NADP+ | cytosol | 1.1.1.133 | SA34_RS21700 or SA34_RS21700 | -
UDP-3-O-acetylglucosamine deacetylase | H2O + UDP-3-O-(3-hydroxytetradecanoyl)-N-acetylglucosamine => Acetate + UDP-3-O-(3-hydroxytetradecanoyl)-D-glucosamine | cytosol | 3.5.1.108 | SA34_RS12280 or WP_000595487.1 | -
UDP-3-O-(3-hydroxymyristoyl)glucosamine acyltransferase | (R)-3-Hydroxytetradecanoyl-[acyl-carrier protein] + UDP-3-O-(3-hydroxytetradecanoyl)-D-glucosamine => acyl carrier protein + H+ + UDP-2,3-bis(3-hydroxytetradecanoyl)glucosamine | cytosol | 2.3.1.191 | SA34_RS23575 | -
Lipid A disaccaride synthase | 2,3-Bis(3-hydroxytetradecanoyl)-beta-D-glucosaminyl 1-phosphate + UDP-2,3-bis(3-hydroxytetradecanoyl)glucosamine => H+ + Lipid A Disaccharide + UDP | cytosol | 2.4.1.182 | SA34_RS23560 or WP_000741214.1 | -
Tetraacyldisaccharide 4kinase | ATP + Lipid A Disaccharide => ADP + H+ + 2,3,23-Tetrakis(beta-hydroxymyristoyl)-D-glucosaminyl-1,6-beta-D-glucosamine 1,4-bisphosphate | cytosol | 2.7.1.130 | SA34_RS19645 or WP_000561696.1 | -
UDP-sugar hydrolase | H2O + UDP-2,3-bis(3-hydroxytetradecanoyl)glucosamine => 2 H+ + 2,3-Bis(3-hydroxytetradecanoyl)-beta-D-glucosaminyl 1-phosphate + UMP | cytosol | 3.6.1.45 | SA34_RS09430 | -